Cardiolipin Biosynthesis CL(i-14:0/a-13:0/a-21:0/i-14:0) (SMP0060910, PW061860)

Organism: Homo sapiens
Category: Disease

Description
Cardiolipin (CL) is an important component of the inner mitochondrial membrane where it constitutes about 20% of the total lipid composition. It is essential for the optimal function of numerous enzymes that are involved in mitochondrial energy metabolism. (Wikipedia) Cardiolipin biosynthesis occurs mainly in the mitochondria, but there also exists an alternative synthesis route for CDP-diacylglycerol that takes place in the endoplasmic reticulum. This second route may supplement this pathway. All membrane-localized enzymes are coloured dark green in the image. First, dihydroxyacetone phosphate (or glycerone phosphate) from glycolysis is used by the cytosolic enzyme glycerol-3-phosphate dehydrogenase [NAD(+)] to synthesize sn-glycerol 3-phosphate. Second, the mitochondrial outer membrane enzyme glycerol-3-phosphate acyltransferase esterifies an acyl-group to the sn-1 position of sn-glycerol 3-phosphate to form 1-acyl-sn-glycerol 3-phosphate (lysophosphatidic acid or LPA). Third, the enzyme 1-acyl-sn-glycerol-3-phosphate acyltransferase converts LPA into phosphatidic acid (PA or 1,2-diacyl-sn-glycerol 3-phosphate) by esterifying an acyl-group to the sn-2 position of the glycerol backbone. PA is then transferred to the inner mitochondrial membrane to continue cardiolipin synthesis. Fourth, magnesium-dependent phosphatidate cytidylyltransferase catalyzes the conversion of PA into CDP-diacylglycerol. Fifth, CDP-diacylglycerol--glycerol-3-phosphate 3-phosphatidyltransferase synthesizes phosphatidylglycerophosphate (PGP). Sixth, phosphatidylglycerophosphatase and protein-tyrosine phosphatase dephosphorylates PGP to form phosphatidylglycerol (PG). Last, cardiolipin synthase catalyzes the synthesis of cardiolipin by transferring a phosphatidyl group from a second CDP-diacylglycerol to PG. It requires a divalent metal cation cofactor. Newly synthesized cardiolipins undergo remodeling, a process carried out by the enzyme tafazzin. A mutated tafazzin gene disrupts this post-synthetic remodeling and causes Barth syndrome (BTHS), an X-linked human disease (PMID: 16973164). BTHS patients seem to lack acyl specificity and consequently, many potential cardiolipin species can exist (PMID: 16226238).

Proteins
Phosphatidate cytidylyltransferase 2 (CDS2, O95674); Cardiolipin synthase (CRLS1, Q9UJA2); CDP-diacylglycerol--glycerol-3-phosphate 3-phosphatidyltransferase, mitochondrial (PGS1, Q32NB8); Glycerol-3-phosphate acyltransferase 1, mitochondrial (GPAM, Q9HCL2); Glycerol-3-phosphate dehydrogenase [NAD(+)], cytoplasmic (GPD1, P21695); Phosphatidylglycerophosphatase and protein-tyrosine phosphatase 1 (PTPMT1, Q8WUK0); 1-acyl-sn-glycerol-3-phosphate acyltransferase epsilon (AGPAT5, Q9NUQ2)

Metabolites
Anteisotridecanoyl-CoA; CDP-DG(a-21:0/i-14:0); CDP-DG(i-14:0/a-13:0); CL(i-14:0/a-13:0/a-21:0/i-14:0); Coenzyme A; Cytidine monophosphate; Cytidine triphosphate; Dihydroxyacetone phosphate; Glycerol 3-phosphate; Hydrogen Ion; Isotetradecanoyl-CoA; LPA(i-14:0/0:0); NAD; NADH; PA(i-14:0/a-13:0); PG(i-14:0/a-13:0); PGP(i-14:0/a-13:0); Phosphate; Pyrophosphate; Water

Steps
1. NADH + Dihydroxyacetone phosphate + Hydrogen Ion => NAD + Glycerol 3-phosphate; enzyme: Glycerol-3-phosphate dehydrogenase [NAD(+)], cytoplasmic (GPD1)
2. Isotetradecanoyl-CoA + Glycerol 3-phosphate => Coenzyme A + LPA(i-14:0/0:0); enzyme: Glycerol-3-phosphate acyltransferase 1, mitochondrial (GPAM)
3. LPA(i-14:0/0:0) + Anteisotridecanoyl-CoA => Coenzyme A + PA(i-14:0/a-13:0); enzyme: 1-acyl-sn-glycerol-3-phosphate acyltransferase epsilon (AGPAT5)
4. Cytidine triphosphate + PA(i-14:0/a-13:0) => CDP-DG(i-14:0/a-13:0) + Pyrophosphate; enzyme: Phosphatidate cytidylyltransferase 2 (CDS2); EC 2.7.7.41
5. CDP-DG(i-14:0/a-13:0) + Glycerol 3-phosphate => Cytidine monophosphate + PGP(i-14:0/a-13:0); enzyme: CDP-diacylglycerol--glycerol-3-phosphate 3-phosphatidyltransferase, mitochondrial (PGS1); EC 2.7.8.5
6. Water + PGP(i-14:0/a-13:0) => PG(i-14:0/a-13:0) + Phosphate; enzyme: Phosphatidylglycerophosphatase and protein-tyrosine phosphatase 1 (PTPMT1)
7. CDP-DG(a-21:0/i-14:0) + PG(i-14:0/a-13:0) => Cytidine monophosphate + CL(i-14:0/a-13:0/a-21:0/i-14:0); enzyme: Cardiolipin synthase (CRLS1)

Linked pathways
Glycolysis via Dihydroxyacetone phosphate

References
PMID 16678169, PMID 21173190, PMID 22409430, PMID 18238778, PMID 16460752, PMID 24549054, PMID 7772607, PMID 14702039, PMID 17974005